Pentose phosphate pathway in Veillonella parvula (strain ATCC 10790 / DSM 2008 / JCM 12972 / Te3)
Subsystem of Path2Models BMID000000141083, a genome-scale metabolic model of Veillonella parvula (strain ATCC 10790 / DSM 2008 / JCM 12972 / Te3). It holds 22 reactions and 28 genes.
The model assigns no subsystems; reactions are grouped by the KEGG pathway of their KEGG reaction, so a group may be only a fragment of its pathway. Arrows are two-way because the pipeline did not curate directions.

reaction | equation | compartment | EC | gene rule | PMID
D-fructose-1,6-bisphosphate D-glyceraldehyde-3-phosphate-lyase (glycerone-phosphate-forming) | D-fructofuranose 1,6-bisphosphate(4-) <-> D-glyceraldehyde 3-phosphate + glycerone phosphate | intracellular | 4.1.2.13 | Vpar_1150 or MetaCyc_GHOS_1179_MONOMER | -
2-deoxy-D-ribose-5-phosphate acetaldehyde-lyase (D-glyceraldehyde-3-phosphate-forming) | D-glyceraldehyde 3-phosphate + acetaldehyde <-> 2-deoxy-D-ribofuranose 5-phosphate(2-) | intracellular | 4.1.2.4 | Vpar_0407 or MetaCyc_GHOS_415_MONOMER | -
R02750 | H(+) + 2-deoxy-D-ribofuranose 5-phosphate(2-) + ADP <-> ATP + Deoxyribose | intracellular | 2.7.1.15 | Vpar_0109 | -
2-deoxy-D-ribose 1-phosphate 1,5-phosphomutase | 2-deoxy-alpha-D-ribose 1-phosphate(2-) <-> 2-deoxy-D-ribofuranose 5-phosphate(2-) | intracellular | 5.4.2.7 | Vpar_0773 or MetaCyc_GHOS_794_MONOMER | -
Sedoheptulose-7-phosphate:D-glyceraldehyde-3-phosphate glycolaldehyde transferase | sedoheptulose 7-phosphate(2-) + D-glyceraldehyde 3-phosphate <-> D-xylulose 5-phosphate(2-) + D-ribose 5-phosphate | intracellular | 2.2.1.1 | Vpar_0805 or Vpar_0806 or MetaCyc_GHOS_827_MONOMER or MetaCyc_GHOS_828_MONOMER | -
ATP:D-ribose-5-phosphate diphosphotransferase | H(+) + AMP + 5-phosphoribosyl diphosphate <-> ATP + D-ribose 5-phosphate | intracellular | 2.7.6.1 | Vpar_0608 or MetaCyc_GHOS_629_MONOMER | -
D-Ribose 1,5-phosphomutase | alpha-D-ribose 1-phosphate(2-) <-> D-ribose 5-phosphate | intracellular | 5.4.2.2, 5.4.2.7 | Vpar_0773 or Vpar_1545 or MetaCyc_GHOS_794_MONOMER | -
ATP:D-ribose 5-phosphotransferase | H(+) + ADP + D-ribose 5-phosphate <-> ATP + beta-D-ribose | intracellular | 2.7.1.15 | Vpar_0109 | -
D-ribose-5-phosphate aldose-ketose-isomerase | D-ribulose 5-phosphate(2-) <-> D-ribose 5-phosphate | intracellular | 5.3.1.20, 5.3.1.6 | Vpar_1094 or MetaCyc_GHOS_1123_MONOMER | -
D-Ribulose-5-phosphate 3-epimerase | D-xylulose 5-phosphate(2-) <-> D-ribulose 5-phosphate(2-) | intracellular | 5.1.3.1 | Vpar_0855 or MetaCyc_GHOS_882_MONOMER | -
6-phospho-D-gluconate:NADP+ 2-oxidoreductase (decarboxylating) | CO(2) + D-ribulose 5-phosphate(2-) + NADPH <-> 6-phosphonatooxy-D-gluconate + NADP(+) | intracellular | 1.1.1.-, 1.1.1.44 | - | -
6-Phospho-D-glucono-1,5-lactone lactonohydrolase | H2O + 6-O-phosphono-D-glucono-1,5-lactone <-> H(+) + 6-phosphonatooxy-D-gluconate | intracellular | 3.1.1.31 | Vpar_1447 or MetaCyc_GHOS_1492_MONOMER | -
D-glyceraldehyde 3-phosphate:NADP+ oxidoreductase | H2O + NADP(+) + D-glyceraldehyde 3-phosphate <-> 2 H(+) + 3-phospho-D-glycerate + NADPH | intracellular | 1.2.1.9 | MetaCyc_GHOS_1119_MONOMER | -
D-glucose-6-phosphate:NADP+ 1-oxidoreductase | H(+) + 6-O-phosphono-D-glucono-1,5-lactone + NADPH <-> NADP(+) + beta-D-glucose 6-phosphate(2-) | intracellular | 1.1.1.49 | - | -
alpha-D-Glucose 6-phosphate ketol-isomerase | alpha-D-glucose 6-phosphate(2-) <-> beta-D-glucose 6-phosphate(2-) | intracellular | 5.1.3.15, 5.3.1.9 | Vpar_0658 | -
D-Fructose 6-phosphate:D-glyceraldehyde-3-phosphate glycolaldehyde transferase | D-xylulose 5-phosphate(2-) + D-erythrose 4-phosphate(2-) <-> D-glyceraldehyde 3-phosphate + beta-D-fructofuranose 6-phosphate(2-) | intracellular | 2.2.1.1 | Vpar_0805 or Vpar_0806 or MetaCyc_GHOS_827_MONOMER or MetaCyc_GHOS_828_MONOMER | -
sedoheptulose-7-phosphate:D-glyceraldehyde-3-phosphate glyceronetransferase | D-erythrose 4-phosphate(2-) + beta-D-fructofuranose 6-phosphate(2-) <-> sedoheptulose 7-phosphate(2-) + D-glyceraldehyde 3-phosphate | intracellular | 2.2.1.2 | Vpar_0515 or MetaCyc_GHOS_532_MONOMER | -
D-Xylulose 5-phosphate D-glyceraldehyde-3-phosphate-lyase (adding phosphate; acetyl-phosphate-forming) | H2O + acetyl phosphate(2-) + D-glyceraldehyde 3-phosphate <-> D-xylulose 5-phosphate(2-) + phosphate | intracellular | 4.1.2.22, 4.1.2.9 | - | -
ATP:D-fructose-6-phosphate 1-phosphotransferase | H(+) + D-fructofuranose 1,6-bisphosphate(4-) + ADP <-> ATP + beta-D-fructofuranose 6-phosphate(2-) | intracellular | 2.7.1.11 | Vpar_1073 or Vpar_0516 or MetaCyc_GHOS_1102_MONOMER | -
D-Fructose-1,6-bisphosphate 1-phosphohydrolase | H2O + D-fructofuranose 1,6-bisphosphate(4-) <-> beta-D-fructofuranose 6-phosphate(2-) + phosphate | intracellular | 3.1.3.11 | Vpar_0516 or Vpar_1073 or MetaCyc_GHOS_533_MONOMER | -
alpha-D-Glucose 6-phosphate ketol-isomerase | beta-D-fructofuranose 6-phosphate(2-) <-> alpha-D-glucose 6-phosphate(2-) | intracellular | 5.3.1.9 | Vpar_0658 | -
ADP:D-fructose-6-phosphate 1-phosphotransferase | H(+) + AMP + D-fructofuranose 1,6-bisphosphate(4-) <-> ADP + beta-D-fructofuranose 6-phosphate(2-) | intracellular | 2.7.1.146 | Vpar_0516 or Vpar_1073 | -

Genes: Vpar_1150, MetaCyc_GHOS_1179_MONOMER, Vpar_1073, Vpar_0516, MetaCyc_GHOS_1102_MONOMER, MetaCyc_GHOS_533_MONOMER, Vpar_0658, Vpar_0109, Vpar_0773, MetaCyc_GHOS_794_MONOMER, Vpar_0407, MetaCyc_GHOS_415_MONOMER, Vpar_0608, MetaCyc_GHOS_629_MONOMER, Vpar_1545, Vpar_0805, Vpar_0806, MetaCyc_GHOS_827_MONOMER, MetaCyc_GHOS_828_MONOMER, Vpar_1094, MetaCyc_GHOS_1123_MONOMER, Vpar_0855, MetaCyc_GHOS_882_MONOMER, Vpar_1447, MetaCyc_GHOS_1492_MONOMER, Vpar_0515, MetaCyc_GHOS_532_MONOMER, MetaCyc_GHOS_1119_MONOMER